Pantothenate and CoA biosynthesis in Pseudomonas aeruginosa PAO1
Subsystem of Pseudomonas_aeruginosa_PAO1_SEED_model (cdanielmachado/carveme_paper), a genome-scale metabolic model of Pseudomonas aeruginosa PAO1. It holds 16 reactions and 15 genes.
The model file names no subsystems; reactions are grouped by the subsystem or pathway that their identifiers have in BiGG, VMH, KEGG or MetaCyc, so a group may be only a fragment of its pathway.

reaction | equation | compartment | EC | gene rule | PMID
pyruvate pyruvate acetaldehydetransferase decarboxylating | CO2 + ALCTT <-> 2 Pyruvate + H+ | cytosol_0 | 2.2.1.6 | PA4180 | -
pantetheine amidohydrolase | H2O + Pantetheine <-> PAN + Cysteamine | cytosol_0 | 3.5.1.92 | aruE or aruE | -
ATP:pantothenate 4'-phosphotransferase | ATP + PAN <-> ADP + H+ + 4-phosphopantothenate | cytosol_0 | 2.7.1.33 | PA4279 or PA4279 or PA4279 | -
4 Phosphopantothenate L cysteine ligase | CTP + L-Cysteine + 4-phosphopantothenate -> PPi + CMP + 2 H+ + (R)-4'-Phosphopantothenoyl-L-cysteine | cytosol_0 | 6.3.2.5 | coaC | -
ATP:pantothenate 4'-phosphotransferase | ATP + N-Pantothenoylcysteine <-> ADP + H+ + (R)-4'-Phosphopantothenoyl-L-cysteine | cytosol_0 | 2.7.1.33 | PA4279 | -
N-[(R)-4'-Phosphopantothenoyl]-L-cysteine carboxy-lyase | H+ + (R)-4'-Phosphopantothenoyl-L-cysteine -> CO2 + Phosphopantetheine | cytosol_0 | 4.1.1.36 | coaC and coaC | -
ATP:pantetheine-4'-phosphate adenylyltransferase | ATP + Phosphopantetheine <-> PPi + Dephospho-CoA | cytosol_0 | 2.7.7.3 | coaD or coaD | -
ATP:dephospho-CoA 3'-phosphotransferase | ATP + Dephospho-CoA -> ADP + CoA + H+ | cytosol_0 | 2.7.1.24 | coaE or coaE | -
ATP:pantothenate 4'-phosphotransferase | ATP + Pantetheine <-> ADP + H+ + Phosphopantetheine | cytosol_0 | 2.7.1.33, 2.7.1.34 | PA4279 | -
4 Phosphopantothenate L cysteine ligase | ATP + L-Cysteine + 4-phosphopantothenate -> PPi + AMP + 2 H+ + (R)-4'-Phosphopantothenoyl-L-cysteine | cytosol_0 | 6.3.2.5, 6.3.2.51 | coaC | -
Pantoate NADP plus 2 oxidoreductase | NADP + Pantoate <-> NADPH + H+ + 2-Dehydropantoate | cytosol_0 | 1.1.1.169 | (ilvC or ilvC) or (panE or panE or PA1752 or PA1752) or (panE or panE or PA1752 or PA1752) | -
5 10 Methylenetetrahydrofolate 3 methyl 2 oxobutanoate hydroxymethyltransferase | H2O + 3-Methyl-2-oxobutanoate + 5-10-Methylenetetrahydrofolate <-> Tetrahydrofolate + 2-Dehydropantoate | cytosol_0 | 2.1.2.11 | (PA1598 or panB or PA1598 or panB) or purH | -
2,3-Dihydroxy-3-methylbutanoate:NADP+ oxidoreductase (isomerizing) | NADPH + H+ + ALCTT <-> NADP + 2,3-Dihydroxy-isovalerate | cytosol_0 | 1.1.1.86 | (ilvC or ilvC) or (ilvC or ilvC) | -
2,3-Dihydroxy-3-methylbutanoate hydro-lyase | 2,3-Dihydroxy-isovalerate -> H2O + 3-Methyl-2-oxobutanoate | cytosol_0 | 4.2.1.9 | ilvD or ilvD | -
[Acyl-carrier-protein] 4'-pantetheine-phosphohydrolase | H2O + ACP -> 2 H+ + Phosphopantetheine + apo-ACP | cytosol_0 | 3.1.4.14 | PA4353 | -
CoA:apo-[acyl-carrier-protein] pantetheinephosphotransferase | CoA + apo-ACP <-> Adenosine 3-5-bisphosphate + ACP | cytosol_0 | 2.7.8.-, 2.7.8.7 | pcpS | -